One subsystem of EMBL GEMs Ruminococcus bromii YE282, a genome-scale metabolic model of Ruminococcus bromii YE282: 77 reactions and 8 genes.
The model file names no subsystems; reactions are grouped by the subsystem or pathway that their identifiers have in BiGG, VMH, KEGG or MetaCyc, so a group may be only a fragment of its pathway.

- 2-Acyl-sn-glycero-3-phosphoethanolamine (n-C12:0) + ATP + Dodecanoate (n-C12:0) → AMP + Phosphatidylethanolamine (didodecanoyl, n-C12:0) + Diphosphate in the cytosol. 2-acyl-glycerophospho-ethanolamine acyltransferase (n-C12:0), no gene assigned.
- 2-Acyl-sn-glycero-3-phosphoethanolamine (n-C14:0) + ATP + Tetradecanoate (n-C14:0) → AMP + Phosphatidylethanolamine (ditetradecanoyl, n-C14:0) + Diphosphate in the cytosol. 2-acyl-glycerophospho-ethanolamine acyltransferase (n-C14:0), no gene assigned.
- 2-Acyl-sn-glycero-3-phosphoethanolamine (n-C14:1) + ATP + Tetradecenoate (n-C14:1) → AMP + Phosphatidylethanolamine (ditetradec-7-enoyl, n-C14:1) + Diphosphate in the cytosol. 2-acyl-glycerophospho-ethanolamine acyltransferase (n-C14:1), no gene assigned.
- 2-Acyl-sn-glycero-3-phosphoethanolamine (n-C18:1) + ATP + Octadecenoate (n-C18:1) → AMP + Phosphatidylethanolamine (dioctadec-11-enoyl, n-C18:1) + Diphosphate in the cytosol. 2-acyl-glycerophospho-ethanolamine acyltransferase (n-C18:1), no gene assigned.
- 2-Acyl-sn-glycero-3-phosphoglycerol (n-C12:0) + ATP + Dodecanoate (n-C12:0) → AMP + Phosphatidylglycerol (didodecanoyl, n-C12:0) + Diphosphate in the cytosol. 2-acyl-glycerophospho-glycerol acyltransferase (n-C12:0), no gene assigned.
- 2-Acyl-sn-glycero-3-phosphoglycerol (n-C14:0) + ATP + Tetradecanoate (n-C14:0) → AMP + Phosphatidylglycerol (ditetradecanoyl, n-C14:0) + Diphosphate in the cytosol. 2-acyl-glycerophospho-glycerol acyltransferase (n-C14:0), no gene assigned.
- 2-Acyl-sn-glycero-3-phosphoglycerol (n-C16:1) + ATP + Hexadecenoate (n-C16:1) → AMP + Phosphatidylglycerol (dihexadec-9-enoyl, n-C16:1) + Diphosphate in the cytosol. 2-acyl-glycerophospho-glycerol acyltransferase (n-C16:1), no gene assigned.
- 1,2-Diacyl-sn-glycerol (didodecanoyl, n-C12:0) + ATP → ADP + H+ + 1,2-didodecanoyl-sn-glycerol 3-phosphate in the cytosol. Diacylglycerol kinase (n-C12:0), encoded by WP_092977438.1.
- CTP + H+ + 1,2-didodecanoyl-sn-glycerol 3-phosphate → CDP-1,2-didodecanoylglycerol + Diphosphate in the cytosol. CDP-diacylglycerol synthetase (n-C12:0) (EC 2.7.7.41), encoded by WP_092975261.1.
- CDP-1,2-didodecanoylglycerol + Glycerol 3-phosphate → CMP + H+ + Phosphatidylglycerophosphate (didodecanoyl, n-C12:0) in the cytosol. Phosphatidylglycerol synthase (n-C12:0) (EC 2.7.8.5), encoded by WP_092977292.1 or WP_092978737.1.
- 1,2-Diacyl-sn-glycerol (ditetradecanoyl, n-C14:0) + ATP → ADP + H+ + 1,2-ditetradecanoyl-sn-glycerol 3-phosphate in the cytosol. Diacylglycerol kinase (n-C14:0), encoded by WP_092977438.1.
- CTP + H+ + 1,2-ditetradecanoyl-sn-glycerol 3-phosphate → CDP-1,2-ditetradecanoylglycerol + Diphosphate in the cytosol. CDP-diacylglycerol synthetase (n-C14:0) (EC 2.7.7.41), encoded by WP_092975261.1.
- CDP-1,2-ditetradecanoylglycerol + Glycerol 3-phosphate → CMP + H+ + Phosphatidylglycerophosphate (ditetradecanoyl, n-C14:0) in the cytosol. Phosphatidylglycerol synthase (n-C14:0), encoded by WP_092977292.1 or WP_092978737.1.
- 1,2-Diacyl-sn-glycerol (dihexadecanoyl, n-C16:0) + ATP → ADP + H+ + 1,2-dihexadecanoyl-sn-glycerol 3-phosphate in the cytosol. Diacylglycerol kinase (n-C16:0) (EC 2.7.1.107), encoded by WP_092977438.1.
- CTP + H+ + 1,2-dihexadecanoyl-sn-glycerol 3-phosphate → CDP-1,2-dihexadecanoylglycerol + Diphosphate in the cytosol. CDP-diacylglycerol synthetase (n-C16:0) (EC 2.7.7.41), encoded by WP_092975261.1.
- CDP-1,2-dihexadecanoylglycerol + Glycerol 3-phosphate → CMP + H+ + Phosphatidylglycerophosphate (dihexadecanoyl, n-C16:0) in the cytosol. Phosphatidylglycerol synthase (n-C16:0) (EC 2.7.8.5), encoded by WP_092977292.1 or WP_092978737.1.
- 1,2-Diacyl-sn-glycerol (dioctadec-11-enoyl, n-C18:1) + ATP → ADP + H+ + 1,2-dioctadec-11-enoyl-sn-glycerol 3-phosphate in the cytosol. Diacylglycerol kinase (n-C18:1), encoded by WP_092977438.1.
- CTP + H+ + 1,2-dioctadec-11-enoyl-sn-glycerol 3-phosphate → CDP-1,2-dioctadec-11-enoylglycerol + Diphosphate in the cytosol. CDP-diacylglycerol synthetase (n-C18:1) (EC 2.7.7.41), encoded by WP_092975261.1.
- CDP-1,2-dioctadec-11-enoylglycerol + Glycerol 3-phosphate → CMP + H+ + Phosphatidylglycerophosphate (dioctadec-11-enoyl, n-C18:1) in the cytosol. Phosphatidylglycerol synthase (n-C18:1) (EC 2.7.8.5), encoded by WP_092977292.1 or WP_092978737.1.
- H2O + Phosphatidylglycerophosphate (dioctadec-11-enoyl, n-C18:1) → Phosphatidylglycerol (dioctadec-11-enoyl, n-C18:1) + Phosphate in the cytosol. Phosphatidylglycerol phosphate phosphatase (n-C18:1) (EC 3.1.3.27), no gene assigned.
- 2-hexadecanoyl-sn-glycerol 3-phosphate + H2O → Glycerol 3-phosphate + 2 H+ + Hexadecanoate (n-C16:0) in the cytosol. Lysophospholipase L2 (2-acylglycerophosphotidate, n-C16:0) (EC 3.1.1.5), no gene assigned.
- Dodecanoyl-ACP (n-C12:0ACP) + Glycerol 3-phosphate → 1-dodecanoyl-sn-glycerol 3-phosphate + Acyl carrier protein in the cytosol. Glycerol-3-phosphate acyltransferase (C12:0) (EC 2.3.1.15), encoded by WP_092974671.1.
- 1-dodecanoyl-sn-glycerol 3-phosphate + Dodecanoyl-ACP (n-C12:0ACP) → Acyl carrier protein + 1,2-didodecanoyl-sn-glycerol 3-phosphate in the cytosol. 1-tetradecanoyl-sn-glycerol 3-phosphate O-acyltransferase (n-C12:0) (EC 2.3.1.51), no gene assigned.
- Glycerol 3-phosphate + Myristoyl-ACP (n-C14:0ACP) → 1-tetradecanoyl-sn-glycerol 3-phosphate + Acyl carrier protein in the cytosol. Glycerol-3-phosphate acyltransferase (C14:0) (EC 2.3.1.15), encoded by WP_092974671.1.
- 1-tetradecanoyl-sn-glycerol 3-phosphate + Myristoyl-ACP (n-C14:0ACP) → Acyl carrier protein + 1,2-ditetradecanoyl-sn-glycerol 3-phosphate in the cytosol. 1-tetradecanoyl-sn-glycerol 3-phosphate O-acyltransferase (n-C14:0) (EC 2.3.1.51), no gene assigned.
- Glycerol 3-phosphate + Palmitoyl-ACP (n-C16:0ACP) → 1-hexadecanoyl-sn-glycerol 3-phosphate + Acyl carrier protein in the cytosol. Glycerol-3-phosphate acyltransferase (C16:0) (EC 2.3.1.15), encoded by WP_092974671.1.
- 1-hexadecanoyl-sn-glycerol 3-phosphate + Palmitoyl-ACP (n-C16:0ACP) → Acyl carrier protein + 1,2-dihexadecanoyl-sn-glycerol 3-phosphate in the cytosol. 1-hexadecanoyl-sn-glycerol 3-phosphate O-acyltransferase (n-C16:0) (EC 2.3.1.51), encoded by WP_092977510.1 or WP_092979244.1.
- Glycerol 3-phosphate + Cis-hexadec-9-enoyl-[acyl-carrier protein] (n-C16:1) → 1-hexadec-9-enoyl-sn-glycerol 3-phosphate + Acyl carrier protein in the cytosol. Glycerol-3-phosphate acyltransferase (C16:1) (EC 2.3.1.15), encoded by WP_092974671.1.
- 1-hexadec-9-enoyl-sn-glycerol 3-phosphate + Cis-hexadec-9-enoyl-[acyl-carrier protein] (n-C16:1) → Acyl carrier protein + 1,2-dihexadec-9-enoyl-sn-glycerol 3-phosphate in the cytosol. 1-hexadec-7-enoyl-sn-glycerol 3-phosphate O-acyltransferase (n-C16:1) (EC 2.3.1.51), encoded by WP_092977510.1.
- CTP + H+ + 1,2-dihexadec-9-enoyl-sn-glycerol 3-phosphate → CDP-1,2-dihexadec-9-enoylglycerol + Diphosphate in the cytosol. CDP-diacylglycerol synthetase (n-C16:1) (EC 2.7.7.41), encoded by WP_092975261.1.
- CDP-1,2-dihexadec-9-enoylglycerol + Glycerol 3-phosphate → CMP + H+ + Phosphatidylglycerophosphate (dihexadec-9-enoyl, n-C16:1) in the cytosol. Phosphatidylglycerol synthase (n-C16:1) (EC 2.7.8.5), encoded by WP_092977292.1 or WP_092978737.1.
- Glycerol 3-phosphate + Octadecanoyl-ACP (n-C18:0ACP) → 1-octadecanoyl-sn-glycerol 3-phosphate + Acyl carrier protein in the cytosol. Glycerol-3-phosphate acyltransferase (C18:0) (EC 2.3.1.15), encoded by WP_092974671.1.
- 1-octadecanoyl-sn-glycerol 3-phosphate + Octadecanoyl-ACP (n-C18:0ACP) → Acyl carrier protein + 1,2-dioctadecanoyl-sn-glycerol 3-phosphate in the cytosol. 1-octadecanoyl-sn-glycerol 3-phosphate O-acyltransferase (n-C18:0) (EC 2.3.1.51), encoded by WP_092977510.1.
- CTP + H+ + 1,2-dioctadecanoyl-sn-glycerol 3-phosphate → CDP-1,2-dioctadecanoylglycerol + Diphosphate in the cytosol. CDP-diacylglycerol synthetase (n-C18:0) (EC 2.7.7.41), encoded by WP_092975261.1.
- CDP-1,2-dioctadecanoylglycerol + Glycerol 3-phosphate → CMP + H+ + Phosphatidylglycerophosphate (dioctadecanoyl, n-C18:0) in the cytosol. Phosphatidylglycerol synthase (n-C18:0) (EC 2.7.8.5), encoded by WP_092977292.1 or WP_092978737.1.
- Glycerol 3-phosphate + Cis-octadec-11-enoyl-[acyl-carrier protein] (n-C18:1) → 1-octadec-11-enoyl-sn-glycerol 3-phosphate + Acyl carrier protein in the cytosol. Glycerol-3-phosphate acyltransferase (C18:1) (EC 2.3.1.15), encoded by WP_092974671.1.
- 1-octadec-11-enoyl-sn-glycerol 3-phosphate + Cis-octadec-11-enoyl-[acyl-carrier protein] (n-C18:1) → Acyl carrier protein + 1,2-dioctadec-11-enoyl-sn-glycerol 3-phosphate in the cytosol. 1-octadec-7-enoyl-sn-glycerol 3-phosphate O-acyltransferase (n-C18:1) (EC 2.3.1.51), encoded by WP_092977510.1.
- Glycerol 3-phosphate + NAD+ ⇌ Dihydroxyacetone phosphate + H+ + NADH in the cytosol. Glycerol-3-phosphate dehydrogenase (NAD) (EC 1.1.1.94), encoded by WP_092977562.1.
- 2-Acyl-sn-glycero-3-phosphoethanolamine (n-C16:0) + ATP + Hexadecanoate (n-C16:0) → AMP + Phosphatidylethanolamine (dihexadecanoyl, n-C16:0) + Diphosphate in the cytosol. 2-acyl-glycerophospho-ethanolamine acyltransferase (n-C16:0) (EC 2.3.1.40), no gene assigned.
- 2-Acyl-sn-glycero-3-phosphoglycerol (n-C16:0) + ATP + Hexadecanoate (n-C16:0) → AMP + Phosphatidylglycerol (dihexadecanoyl, n-C16:0) + Diphosphate in the cytosol. 2-acyl-glycerophospho-glycerol acyltransferase (n-C16:0), no gene assigned.
- 2-octadecanoyl-sn-glycerol 3-phosphate + H2O → Glycerol 3-phosphate + 2 H+ + Octadecanoate (n-C18:0) in the cytosol. Lysophospholipase L2 (2-acylglycerophosphotidate, n-C18:0) (EC 3.1.1.5), no gene assigned.
- 2-Acyl-sn-glycero-3-phosphoethanolamine (n-C18:0) + ATP + Octadecanoate (n-C18:0) → AMP + Phosphatidylethanolamine (dioctadecanoyl, n-C18:0) + Diphosphate in the cytosol. 2-acyl-glycerophospho-ethanolamine acyltransferase (n-C18:0) (EC 2.3.1.40), no gene assigned.
- 2-Acyl-sn-glycero-3-phosphoglycerol (n-C18:0) + ATP + Octadecanoate (n-C18:0) → AMP + Phosphatidylglycerol (dioctadecanoyl, n-C18:0) + Diphosphate in the cytosol. 2-acyl-glycerophospho-glycerol acyltransferase (n-C18:0), no gene assigned.
- H2O + 1,2-didodecanoyl-sn-glycerol 3-phosphate → 1,2-Diacyl-sn-glycerol (didodecanoyl, n-C12:0) + Phosphate in the periplasm. Phosphatidate phosphatase (periplasmic, n-C12:0), no gene assigned.
- H2O + 1,2-ditetradecanoyl-sn-glycerol 3-phosphate → 1,2-Diacyl-sn-glycerol (ditetradecanoyl, n-C14:0) + Phosphate in the periplasm. Phosphatidate phosphatase (periplasmic, n-C14:0), no gene assigned.
- H2O + 1,2-dioctadec-11-enoyl-sn-glycerol 3-phosphate → 1,2-Diacyl-sn-glycerol (dioctadec-11-enoyl, n-C18:1) + Phosphate in the periplasm. Phosphatidate phosphatase (periplasmic, n-C18:1), no gene assigned.
- H2O + Phosphatidylglycerophosphate (didodecanoyl, n-C12:0) → Phosphatidylglycerol (didodecanoyl, n-C12:0) + Phosphate in the periplasm. Phosphatidylglycerol phosphate phosphatase (periplasm, n-C14:0) (EC 3.1.3.27), no gene assigned.
- H2O + Phosphatidylglycerol (didodecanoyl, n-C12:0) → 2-Acyl-sn-glycero-3-phosphoglycerol (n-C12:0) + Dodecanoate (n-C12:0) + H+ in the periplasm. Phospholipase A1 (phosphatidylglycerol, n-C12:0) (periplasm), no gene assigned.
- H2O + Phosphatidylglycerol (didodecanoyl, n-C12:0) → 1-Acyl-sn-glycero-3-phosphoglycerol (n-C12:0) + Dodecanoate (n-C12:0) + H+ in the periplasm. Phospholipase A2 (phosphatidylglycerol, n-C12:0) (periplasm), no gene assigned.
- 1-Acyl-sn-glycero-3-phosphoglycerol (n-C12:0) + H2O → Dodecanoate (n-C12:0) + Glycerophosphoglycerol + H+ in the periplasm. Lysophospholipase L1 (2-acylglycerophosphoglycerol, n-C12:0) (periplasm), no gene assigned.
- H2O + Phosphatidylglycerophosphate (ditetradecanoyl, n-C14:0) → Phosphatidylglycerol (ditetradecanoyl, n-C14:0) + Phosphate in the periplasm. Phosphatidylglycerol phosphate phosphatase (periplasm, n-C14:0), no gene assigned.
- H2O + Phosphatidylglycerol (ditetradecanoyl, n-C14:0) → 2-Acyl-sn-glycero-3-phosphoglycerol (n-C14:0) + H+ + Tetradecanoate (n-C14:0) in the periplasm. Phospholipase A1 (phosphatidylglycerol, n-C14:0) (periplasm), no gene assigned.
- H2O + Phosphatidylglycerol (ditetradecanoyl, n-C14:0) → 1-Acyl-sn-glycero-3-phosphoglycerol (n-C14:0) + H+ + Tetradecanoate (n-C14:0) in the periplasm. Phospholipase A2 (phosphatidylglycerol, n-C14:0) (periplasm), no gene assigned.
- 1-Acyl-sn-glycero-3-phosphoglycerol (n-C14:0) + H2O → Glycerophosphoglycerol + H+ + Tetradecanoate (n-C14:0) in the periplasm. Lysophospholipase L1 (2-acylglycerophosphoglycerol, n-C14:0) (periplasm), no gene assigned.
- H2O + Phosphatidylglycerophosphate (dihexadecanoyl, n-C16:0) → Phosphatidylglycerol (dihexadecanoyl, n-C16:0) + Phosphate in the periplasm. Phosphatidylglycerol phosphate phosphatase (periplasm, n-C16:0) (EC 3.1.3.27), no gene assigned.
- 2 Phosphatidylglycerol (dihexadecanoyl, n-C16:0) ⇌ Cardiolipin (tetrahexadecanoyl, n-C16:0) + Glycerol in the periplasm. Cardiolipin synthase (periplasmic, n-C16:0), no gene assigned.
- Cardiolipin (tetrahexadecanoyl, n-C16:0) + H2O → H+ + 1,2-dihexadecanoyl-sn-glycerol 3-phosphate + Phosphatidylglycerol (dihexadecanoyl, n-C16:0) in the periplasm. Cardiolipin hydrolase (periplasm, n-C16:0), no gene assigned.
- H2O + 1,2-dihexadecanoyl-sn-glycerol 3-phosphate → 1,2-Diacyl-sn-glycerol (dihexadecanoyl, n-C16:0) + Phosphate in the periplasm. Phosphatidate phosphatase (periplasmic, n-C16:0) (EC 3.1.3.4), no gene assigned.
- H2O + 1,2-dihexadecanoyl-sn-glycerol 3-phosphate → 2-hexadecanoyl-sn-glycerol 3-phosphate + Hexadecanoate (n-C16:0) in the periplasm. Phospholipase A1 (phosphatidate, n-C16:0) (periplasm) (EC 3.1.1.32), no gene assigned.
- H2O + Phosphatidylglycerol (dihexadecanoyl, n-C16:0) → 2-Acyl-sn-glycero-3-phosphoglycerol (n-C16:0) + H+ + Hexadecanoate (n-C16:0) in the periplasm. Phospholipase A1 (phosphatidylglycerol, n-C16:0) (periplasm), no gene assigned.
- 2 Phosphatidylglycerol (dioctadecanoyl, n-C18:0) ⇌ Cardiolipin (tetraoctadecanoyl, n-C18:0) + Glycerol in the periplasm. Cardiolipin synthase (periplasmic, n-C18:0), no gene assigned.
- Cardiolipin (tetraoctadecanoyl, n-C18:0) + H2O → H+ + 1,2-dioctadecanoyl-sn-glycerol 3-phosphate + Phosphatidylglycerol (dioctadecanoyl, n-C18:0) in the periplasm. Cardiolipin hydrolase (periplasm, n-C18:0), no gene assigned.
- H2O + 1,2-dioctadecanoyl-sn-glycerol 3-phosphate → 2-octadecanoyl-sn-glycerol 3-phosphate + Octadecanoate (n-C18:0) in the periplasm. Phospholipase A1 (phosphatidate, n-C18:0) (periplasm) (EC 3.1.1.32), no gene assigned.
- H2O + Phosphatidylglycerol (dioctadecanoyl, n-C18:0) → 2-Acyl-sn-glycero-3-phosphoglycerol (n-C18:0) + H+ + Octadecanoate (n-C18:0) in the periplasm. Phospholipase A1 (phosphatidylglycerol, n-C18:0) (periplasm), no gene assigned.
- H2O + Phosphatidylglycerophosphate (dihexadec-9-enoyl, n-C16:1) → Phosphatidylglycerol (dihexadec-9-enoyl, n-C16:1) + Phosphate in the periplasm. Phosphatidylglycerol phosphate phosphatase (periplasm, n-C16:1) (EC 3.1.3.27), no gene assigned.
- H2O + Phosphatidylglycerol (dihexadec-9-enoyl, n-C16:1) → 2-Acyl-sn-glycero-3-phosphoglycerol (n-C16:1) + H+ + Hexadecenoate (n-C16:1) in the periplasm. Phospholipase A1 (phosphatidylglycerol, n-C16:1) (periplasm), no gene assigned.
- H2O + Phosphatidylglycerol (dihexadec-9-enoyl, n-C16:1) → 1-Acyl-sn-glycero-3-phosphoglycerol (n-C16:1) + H+ + Hexadecenoate (n-C16:1) in the periplasm. Phospholipase A2 (phosphatidylglycerol, n-C16:1) (periplasm), no gene assigned.
- 1-Acyl-sn-glycero-3-phosphoglycerol (n-C16:1) + H2O → Glycerophosphoglycerol + H+ + Hexadecenoate (n-C16:1) in the periplasm. Lysophospholipase L1 (2-acylglycerophosphoglycerol, n-C16:1) (periplasm), no gene assigned.
- H2O + Phosphatidylglycerophosphate (dioctadecanoyl, n-C18:0) → Phosphatidylglycerol (dioctadecanoyl, n-C18:0) + Phosphate in the periplasm. Phosphatidylglycerol phosphate phosphatase (periplasm, n-C18:0) (EC 3.1.3.27), no gene assigned.
- H2O + Phosphatidylethanolamine (didodecanoyl, n-C12:0) → 2-Acyl-sn-glycero-3-phosphoethanolamine (n-C12:0) + Dodecanoate (n-C12:0) + H+ in the periplasm. Phospholipase A1 (phosphatidylethanolamine, n-C12:0) (periplasm), no gene assigned.
- H2O + Phosphatidylethanolamine (ditetradecanoyl, n-C14:0) → 2-Acyl-sn-glycero-3-phosphoethanolamine (n-C14:0) + H+ + Tetradecanoate (n-C14:0) in the periplasm. Phospholipase A1 (phosphatidylethanolamine, n-C14:0) (periplasm), no gene assigned.
- H2O + Phosphatidylethanolamine (ditetradec-7-enoyl, n-C14:1) → 2-Acyl-sn-glycero-3-phosphoethanolamine (n-C14:1) + H+ + Tetradecenoate (n-C14:1) in the periplasm. Phospholipase A1 (phosphatidylethanolamine, n-C14:1) (periplasm), no gene assigned.
- H2O + Phosphatidylethanolamine (dihexadecanoyl, n-C16:0) → 2-Acyl-sn-glycero-3-phosphoethanolamine (n-C16:0) + H+ + Hexadecanoate (n-C16:0) in the periplasm. Phospholipase A1 (phosphatidylethanolamine, n-C16:0) (periplasm) (EC 3.1.1.32), no gene assigned.
- H2O + Phosphatidylethanolamine (dioctadecanoyl, n-C18:0) → 2-Acyl-sn-glycero-3-phosphoethanolamine (n-C18:0) + H+ + Octadecanoate (n-C18:0) in the periplasm. Phospholipase A1 (phosphatidylethanolamine, n-C18:0) (periplasm) (EC 3.1.1.32), no gene assigned.
- H2O + Phosphatidylethanolamine (dioctadec-11-enoyl, n-C18:1) → 2-Acyl-sn-glycero-3-phosphoethanolamine (n-C18:1) + H+ + Octadecenoate (n-C18:1) in the periplasm. Phospholipase A1 (phosphatidylethanolamine, n-C18:1) (periplasm), no gene assigned.
- H2O + Phosphatidylglycerol (dioctadec-11-enoyl, n-C18:1) → 1-Acyl-sn-glycero-3-phosphoglycerol (n-C18:1) + H+ + Octadecenoate (n-C18:1) in the periplasm. Phospholipase A2 (phosphatidylglycerol, n-C18:1) (periplasm), no gene assigned.
- 1-Acyl-sn-glycero-3-phosphoglycerol (n-C18:1) + H2O → Glycerophosphoglycerol + H+ + Octadecenoate (n-C18:1) in the periplasm. Lysophospholipase L1 (2-acylglycerophosphoglycerol, n-C18:1) (periplasm), no gene assigned.

Genes: WP_092977510.1, WP_092979244.1, WP_092977438.1, WP_092975261.1, WP_092974671.1, WP_092977562.1, WP_092977292.1, WP_092978737.1

Subsystem: Glycerophospholipid metabolism